CA2 (SystemsBioinformatics/pub-data): Reactions with no subsystem
Organism: Lactiplantibacillus plantarum WCFS1
16 reactions and 14 genes.

reaction | equation | compartment | EC | gene rule | PMID
Cystathionine b synthase | L-Serine + L-Homocysteine -> H2O + L Cystathionine | cytosol | - | lp_0256 | -
Cystathionine g lyase | H2O + L Cystathionine -> Ammonium + 2-Oxobutanoate + L-Cysteine | cytosol | - | lp_0255 | -
SCYSSL | S-Sulfo-L-cysteine + 2 Reduced glutathione <-> H+ + Sulfite + L-Cysteine + Oxidized glutathione | cytosol | - | - | -
O succinylhomoserine lyase  L cysteine | L-Cysteine + O-Succinyl-L-homoserine -> H+ + Succinate + L Cystathionine | cytosol | - | lp_2634 | -
Biomass reaction | 0.0002165 10-Formyltetrahydrofolate + 52.5472 ATP + 0.255489 L-Glutamate + 47.1848 H2O + 0.00177763 NAD+ + 0.00055921 CoA + 0.00043397 NADP+ + 0.208826 GTP + 0.0002165 S-Adenosyl-L-methionine + 0.437399 L-Leucine + 0.234029 L-Aspartate + 0.0002165 FAD + 0.498716 L-Alanine + 0.00505328 Chloride + 0.0002165 Riboflavin + 0.255489 L-Glutamine + 0.0889105 L-Cysteine + 0.209502 L-Serine + 0.246292 L-Threonine + 0.0919765 L-Histidine + 0.0002165 Thiamine diphosphate + 0.129616 CTP + 0.0254033 DATP + 0.0262295 DGTP + 0.59478 Glycine + 0.149206 L-Methionine + 0.0002165 5,6,7,8-Tetrahydrofolate + 0.234029 L-Asparagine + 0.0002165 Pyridoxal 5'-phosphate + 0.28717 L-Arginine + 9.70851e-05 Menaquinol 8 + 0.214611 L-Proline + 0.333158 L-Lysine + 0.00651927 Fe2+ + 0.179865 L-Phenylalanine + 0.00421155 Sulfate + 0.189503 Potassium + 0.28206 L-Isoleucine + 0.000688333 Cu2+ + 0.00505328 Calcium + 0.00842213 Magnesium + 0.000670858 Mn2+ + 9.70851e-05 Co2+ + 0.00033106 Zinc + 0.00758041 Fe3+ + 0.139904 UTP + 0.0262295 DCTP + 0.0002165 5,10-Methylenetetrahydrofolate + 0.0254033 DTTP + 0.0551861 L-Tryptophan + 0.410827 L-Valine + 0.133876 L-Tyrosine + 4.85426e-05 Lipoteichoic acid n24 linked glucose substituted + 4.85426e-05 Lipoteichoic acid n24 linked N acetyl D glucosamine + 4.85426e-05 Lipoteichoic acid n24 linked D alanine substituted + 4.85426e-05 Lipoteichoic acid n24 linked unsubstituted + 0.00970851 Peptidoglycan subunit of Bacillus subtilis + 0.000970851 Glycerol teichoic acid n45 unlinked unsubstituted + 0.000970851 Glycerol teichoic acid n45 unlinked D ala substituted + 0.000970851 Glycerol teichoic acid n45 unlinked glucose substituted -> 52.3774 ADP + 52.3732 Phosphate + 52.3774 H+ + 0.751345 Diphosphate | cytosol | - | - | -
NAD(P)H-flavin oxidoreductase | NADP+ + Reduced FMN -> H+ + NADPH + FMN | cytosol | 1.5.1.39 | lp_2733 | -
Flavodoxin reductase (NADPH) | H+ + NADPH + Flavodoxin (oxidized) - obsolete -> NADP+ + Flavodoxin (reduced) - obsolete | cytosol | 1.19.1.1, 1.19.1. | lp_1477 or lp_2794 | -
Glutaredoxin reductase | 2 Reduced glutathione + Glutaredoxin (oxidized) -> Oxidized glutathione + Glutaredoxin (reduced) | cytosol | 1.8.4.2 | - | -
Glutathione peroxidase | 2 H2O + Oxidized glutathione <-> 2 Reduced glutathione + Hydrogen peroxide | extracellular space | - | lp_0220 | -
2-hydroxyhepta-2,4-diene-1,7-dioate isomerase | 2-Hydroxyhepta-2-4-dienedioate <-> 2-Oxohept-3-ene-1,7-dioate | cytosol | - | - | -
Hydroxymethylglutaryl CoA synthase (ir) | H2O + Acetyl-CoA + Acetoacetyl-CoA -> H+ + CoA + Hydroxymethylglutaryl CoA C27H39N7O20P3S | cytosol | 2.3.3.10 | lp_2067 | -
Hydroxymethylglutaryl CoA reductase (ir) | 2 H+ + 2 NADPH + Hydroxymethylglutaryl CoA C27H39N7O20P3S -> CoA + 2 NADP+ + R Mevalonate | cytosol | 1.1.1.34 | lp_0447 | -
IMP cyclohydrolase | 5-Formamido-1-(5-phospho-D-ribosyl)imidazole-4-carboxamide -> H2O + IMP | cytosol | 3.5.4.10 | lp_2720 | -
Nicotinate phosphoribosyltransferase | Diphosphate + Nicotinate D-ribonucleotide <-> H+ + 5-Phospho-alpha-D-ribose 1-diphosphate + Nicotinate | cytosol | - | lp_0565 | -
Nitrogenase | 16 ATP + 16 H2O + 4 Ferredoxin (reduced form 4:2) + Nitrogen -> 16 ADP + 16 Phosphate + 2 Ammonium + 6 H+ + H2 + 4 Ferredoxin (oxidized form 4:2) | cytosol | - | lp_2315 or lp_3199 | -
Phosphoglycerate mutase | 3-Phospho-D-glycerate <-> D-Glycerate 2-phosphate | cytosol | 5.4.2.12 | lp_2785 | -

Genes: lp_0255, lp_0256, lp_2733, lp_1477, lp_2794, lp_0220, lp_0447, lp_2067, lp_2720, lp_0565, lp_2315, lp_3199, lp_2785, lp_2634